Metabolic pathways - Xenopus laevis (African clawed frog) (part 1 of 15)
KEGG pathway xla01100
Organism: Xenopus laevis (African clawed frog) (Eukaryotes > Animals > Amphibians > Anura)
The steps and any description are KEGG's general ones. This genome's genes are matched to them by orthology.
Class: Pathway map

Fatty acid biosynthesis, elongation (module M00083, complete in this genome)
Step 1: Acetyl-[acyl-carrier protein] + Malonyl-[acyl-carrier protein] <=> Acetoacetyl-[acp]. Acetyl-[acyl-carrier protein] + Malonyl-[acyl-carrier protein] <=> Acetoacetyl-[acp] + CO2 + Acyl-carrier protein (R04355, EC 2.3.1.179, 2.3.1.85). Catalysed by fatty acid synthase, animal type: fasn.L (108701000); 3-oxoacyl-[acyl-carrier-protein] synthase II: oxsm.S (108719959).
Step 2: Acetoacetyl-[acp] <=> (3R)-3-Hydroxybutanoyl-[acyl-carrier protein]. (3R)-3-Hydroxybutanoyl-[acyl-carrier protein] + NADP+ <=> Acetoacetyl-[acp] + NADPH + H+ (R04533, EC 2.3.1.85, 1.1.1.-). Catalysed by fatty acid synthase, animal type: fasn.L; carbonyl reductase 4 / 3-oxoacyl-[acyl-carrier protein] reductase beta subunit: cbr4.S (108706632), cbr4.L (414681).
Step 3: (3R)-3-Hydroxybutanoyl-[acyl-carrier protein] <=> But-2-enoyl-[acyl-carrier protein]. (3R)-3-Hydroxybutanoyl-[acyl-carrier protein] <=> But-2-enoyl-[acyl-carrier protein] + H2O (R04428, EC 2.3.1.85, 4.2.1.-). Catalysed by fatty acid synthase, animal type: fasn.L; 3-hydroxyacyl-thioester dehydratase, animal type: 108704592.
Step 4: But-2-enoyl-[acyl-carrier protein] <=> Butyryl-[acp]. Butyryl-[acp] + NADP+ <=> But-2-enoyl-[acyl-carrier protein] + NADPH + H+ (R04430, EC 2.3.1.85, 1.3.1.-). Catalysed by fatty acid synthase, animal type: fasn.L; mitochondrial enoyl-[acyl-carrier protein] reductase / trans-2-enoyl-CoA reductase: mecr.S (100380999), mecr.L (108708222), XB5816429.L (108716757).
Step 5: Butyryl-[acp] + Malonyl-[acyl-carrier protein] <=> 3-Oxohexanoyl-[acp]. Butyryl-[acp] + Malonyl-[acyl-carrier protein] <=> 3-Oxohexanoyl-[acp] + CO2 + Acyl-carrier protein (R04952, EC 2.3.1.179, 2.3.1.85). Catalysed by fatty acid synthase, animal type: fasn.L; 3-oxoacyl-[acyl-carrier-protein] synthase II: oxsm.S.
Step 6: 3-Oxohexanoyl-[acp] <=> (3R)-3-Hydroxyhexanoyl-[acyl-carrier protein]. (3R)-3-Hydroxyhexanoyl-[acyl-carrier protein] + NADP+ <=> 3-Oxohexanoyl-[acp] + NADPH + H+ (R04953, EC 2.3.1.85, 1.1.1.-). Catalysed by fatty acid synthase, animal type: fasn.L; carbonyl reductase 4 / 3-oxoacyl-[acyl-carrier protein] reductase beta subunit: cbr4.S, cbr4.L.
Step 7: (3R)-3-Hydroxyhexanoyl-[acyl-carrier protein] <=> trans-Hex-2-enoyl-[acp]. (3R)-3-Hydroxyhexanoyl-[acyl-carrier protein] <=> trans-Hex-2-enoyl-[acp] + H2O (R04954, EC 2.3.1.85, 4.2.1.-). Catalysed by fatty acid synthase, animal type: fasn.L; 3-hydroxyacyl-thioester dehydratase, animal type: 108704592.
Step 8: trans-Hex-2-enoyl-[acp] <=> Hexanoyl-[acp]. Hexanoyl-[acp] + NADP+ <=> trans-Hex-2-enoyl-[acp] + NADPH + H+ (R04956, EC 2.3.1.85, 1.3.1.-). Catalysed by fatty acid synthase, animal type: fasn.L; mitochondrial enoyl-[acyl-carrier protein] reductase / trans-2-enoyl-CoA reductase: mecr.S, mecr.L, XB5816429.L.
Step 9: Hexanoyl-[acp] + Malonyl-[acyl-carrier protein] <=> 3-Oxooctanoyl-[acp]. Hexanoyl-[acp] + Malonyl-[acyl-carrier protein] <=> 3-Oxooctanoyl-[acp] + CO2 + Acyl-carrier protein (R04957, EC 2.3.1.179, 2.3.1.85). Catalysed by fatty acid synthase, animal type: fasn.L; 3-oxoacyl-[acyl-carrier-protein] synthase II: oxsm.S.
Step 10: 3-Oxooctanoyl-[acp] <=> (3R)-3-Hydroxyoctanoyl-[acyl-carrier protein]. (3R)-3-Hydroxyoctanoyl-[acyl-carrier protein] + NADP+ <=> 3-Oxooctanoyl-[acp] + NADPH + H+ (R04536, EC 2.3.1.85, 1.1.1.-). Catalysed by fatty acid synthase, animal type: fasn.L; carbonyl reductase 4 / 3-oxoacyl-[acyl-carrier protein] reductase beta subunit: cbr4.S, cbr4.L.
Step 11: (3R)-3-Hydroxyoctanoyl-[acyl-carrier protein] <=> trans-Oct-2-enoyl-[acp]. (3R)-3-Hydroxyoctanoyl-[acyl-carrier protein] <=> trans-Oct-2-enoyl-[acp] + H2O (R04537, EC 2.3.1.85, 4.2.1.-). Catalysed by fatty acid synthase, animal type: fasn.L; 3-hydroxyacyl-thioester dehydratase, animal type: 108704592.
Step 12: trans-Oct-2-enoyl-[acp] <=> Octanoyl-[acp]. Octanoyl-[acp] + NADP+ <=> trans-Oct-2-enoyl-[acp] + NADPH + H+ (R04959, EC 2.3.1.85, 1.3.1.-). Catalysed by fatty acid synthase, animal type: fasn.L; mitochondrial enoyl-[acyl-carrier protein] reductase / trans-2-enoyl-CoA reductase: mecr.S, mecr.L, XB5816429.L.
Step 13: Octanoyl-[acp] + Malonyl-[acyl-carrier protein] <=> 3-Oxodecanoyl-[acp]. Octanoyl-[acp] + Malonyl-[acyl-carrier protein] <=> 3-Oxodecanoyl-[acp] + CO2 + Acyl-carrier protein (R04960, EC 2.3.1.179, 2.3.1.85). Catalysed by fatty acid synthase, animal type: fasn.L; 3-oxoacyl-[acyl-carrier-protein] synthase II: oxsm.S.
Step 14: 3-Oxodecanoyl-[acp] <=> (3R)-3-Hydroxydecanoyl-[acyl-carrier protein]. (3R)-3-Hydroxydecanoyl-[acyl-carrier protein] + NADP+ <=> 3-Oxodecanoyl-[acp] + NADPH (R04534, EC 2.3.1.85, 1.1.1.-). Catalysed by fatty acid synthase, animal type: fasn.L; carbonyl reductase 4 / 3-oxoacyl-[acyl-carrier protein] reductase beta subunit: cbr4.S, cbr4.L.
Step 15: (3R)-3-Hydroxydecanoyl-[acyl-carrier protein] <=> trans-Dec-2-enoyl-[acp]. (3R)-3-Hydroxydecanoyl-[acyl-carrier protein] <=> trans-Dec-2-enoyl-[acp] + H2O (R04535, EC 2.3.1.85, 4.2.1.-). Catalysed by fatty acid synthase, animal type: fasn.L; 3-hydroxyacyl-thioester dehydratase, animal type: 108704592.
Step 16: trans-Dec-2-enoyl-[acp] <=> Decanoyl-[acp]. Decanoyl-[acp] + NADP+ <=> trans-Dec-2-enoyl-[acp] + NADPH + H+ (R04962, EC 2.3.1.85, 1.3.1.-). Catalysed by fatty acid synthase, animal type: fasn.L; mitochondrial enoyl-[acyl-carrier protein] reductase / trans-2-enoyl-CoA reductase: mecr.S, mecr.L, XB5816429.L.
Step 17: Decanoyl-[acp] + Malonyl-[acyl-carrier protein] <=> 3-Oxododecanoyl-[acp]. Decanoyl-[acp] + Malonyl-[acyl-carrier protein] <=> 3-Oxododecanoyl-[acp] + CO2 + Acyl-carrier protein (R04963, EC 2.3.1.179, 2.3.1.85). Catalysed by fatty acid synthase, animal type: fasn.L; 3-oxoacyl-[acyl-carrier-protein] synthase II: oxsm.S.
Step 18: 3-Oxododecanoyl-[acp] <=> (3R)-3-Hydroxydodecanoyl-[acyl-carrier protein]. (3R)-3-Hydroxydodecanoyl-[acyl-carrier protein] + NADP+ <=> 3-Oxododecanoyl-[acp] + NADPH + H+ (R04964, EC 2.3.1.85, 1.1.1.-). Catalysed by fatty acid synthase, animal type: fasn.L; carbonyl reductase 4 / 3-oxoacyl-[acyl-carrier protein] reductase beta subunit: cbr4.S, cbr4.L.
Step 19: (3R)-3-Hydroxydodecanoyl-[acyl-carrier protein] <=> trans-Dodec-2-enoyl-[acp]. (3R)-3-Hydroxydodecanoyl-[acyl-carrier protein] <=> trans-Dodec-2-enoyl-[acp] + H2O (R04965, EC 2.3.1.85, 4.2.1.-). Catalysed by fatty acid synthase, animal type: fasn.L; 3-hydroxyacyl-thioester dehydratase, animal type: 108704592.
Step 20: trans-Dodec-2-enoyl-[acp] <=> Dodecanoyl-[acyl-carrier protein]. Dodecanoyl-[acyl-carrier protein] + NADP+ <=> trans-Dodec-2-enoyl-[acp] + NADPH + H+ (R04725, EC 2.3.1.85, 1.3.1.-). Catalysed by fatty acid synthase, animal type: fasn.L; mitochondrial enoyl-[acyl-carrier protein] reductase / trans-2-enoyl-CoA reductase: mecr.S, mecr.L, XB5816429.L.
Step 21: Dodecanoyl-[acyl-carrier protein] + Malonyl-[acyl-carrier protein] <=> 3-Oxotetradecanoyl-[acp]. Dodecanoyl-[acyl-carrier protein] + Malonyl-[acyl-carrier protein] <=> 3-Oxotetradecanoyl-[acp] + CO2 + Acyl-carrier protein (R04726, EC 2.3.1.179, 2.3.1.85). Catalysed by fatty acid synthase, animal type: fasn.L; 3-oxoacyl-[acyl-carrier-protein] synthase II: oxsm.S.
Step 22: 3-Oxotetradecanoyl-[acp] <=> (3R)-3-Hydroxytetradecanoyl-[acyl-carrier protein]. (3R)-3-Hydroxytetradecanoyl-[acyl-carrier protein] + NADP+ <=> 3-Oxotetradecanoyl-[acp] + NADPH + H+ (R04566, EC 2.3.1.85, 1.1.1.-). Catalysed by fatty acid synthase, animal type: fasn.L; carbonyl reductase 4 / 3-oxoacyl-[acyl-carrier protein] reductase beta subunit: cbr4.S, cbr4.L.
Step 23: (3R)-3-Hydroxytetradecanoyl-[acyl-carrier protein] <=> trans-Tetradec-2-enoyl-[acp]. (3R)-3-Hydroxytetradecanoyl-[acyl-carrier protein] <=> trans-Tetradec-2-enoyl-[acp] + H2O (R04568, EC 2.3.1.85, 4.2.1.-). Catalysed by fatty acid synthase, animal type: fasn.L; 3-hydroxyacyl-thioester dehydratase, animal type: 108704592.
Step 24: trans-Tetradec-2-enoyl-[acp] <=> Tetradecanoyl-[acp]. Tetradecanoyl-[acp] + NADP+ <=> trans-Tetradec-2-enoyl-[acp] + NADPH + H+ (R04967, EC 2.3.1.85, 1.3.1.-). Catalysed by fatty acid synthase, animal type: fasn.L; mitochondrial enoyl-[acyl-carrier protein] reductase / trans-2-enoyl-CoA reductase: mecr.S, mecr.L, XB5816429.L.
Step 25: Tetradecanoyl-[acp] + Malonyl-[acyl-carrier protein] <=> 3-Oxohexadecanoyl-[acp]. Tetradecanoyl-[acp] + Malonyl-[acyl-carrier protein] <=> 3-Oxohexadecanoyl-[acp] + CO2 + Acyl-carrier protein (R04968, EC 2.3.1.179, 2.3.1.85). Catalysed by fatty acid synthase, animal type: fasn.L; 3-oxoacyl-[acyl-carrier-protein] synthase II: oxsm.S.
Step 26: 3-Oxohexadecanoyl-[acp] <=> (3R)-3-Hydroxypalmitoyl-[acyl-carrier protein]. (3R)-3-Hydroxypalmitoyl-[acyl-carrier protein] + NADP+ <=> 3-Oxohexadecanoyl-[acp] + NADPH + H+ (R04543, EC 2.3.1.85, 1.1.1.-). Catalysed by fatty acid synthase, animal type: fasn.L; carbonyl reductase 4 / 3-oxoacyl-[acyl-carrier protein] reductase beta subunit: cbr4.S, cbr4.L.
Step 27: (3R)-3-Hydroxypalmitoyl-[acyl-carrier protein] <=> trans-Hexadec-2-enoyl-[acp]. (3R)-3-Hydroxypalmitoyl-[acyl-carrier protein] <=> trans-Hexadec-2-enoyl-[acp] + H2O (R04544, EC 2.3.1.85, 4.2.1.-). Catalysed by fatty acid synthase, animal type: fasn.L; 3-hydroxyacyl-thioester dehydratase, animal type: 108704592.
Step 28: trans-Hexadec-2-enoyl-[acp] <=> Hexadecanoyl-[acp]. Hexadecanoyl-[acp] + NADP+ <=> trans-Hexadec-2-enoyl-[acp] + NADPH + H+ (R04970, EC 2.3.1.85, 1.3.1.-). Catalysed by fatty acid synthase, animal type: fasn.L; mitochondrial enoyl-[acyl-carrier protein] reductase / trans-2-enoyl-CoA reductase: mecr.S, mecr.L, XB5816429.L.

beta-Oxidation (module M00087, complete in this genome)
Step 1: Palmitoyl-CoA <=> trans-Hexadec-2-enoyl-CoA. Palmitoyl-CoA + FAD <=> trans-Hexadec-2-enoyl-CoA + FADH2 (R01279, EC 1.3.3.6, 1.3.8.7, 1.3.8.8, 1.3.8.9). Catalysed by acyl-CoA oxidase: acox3.L (108697971), acox1.S (403357), acox1.L (735228); acyl-CoA dehydrogenase: acadm.L (446467), acadm.S (447486); long-chain-acyl-CoA dehydrogenase: acadl.L (446669); very long chain acyl-CoA dehydrogenase: acadvl.L (108711808).
Step 2: trans-Hexadec-2-enoyl-CoA <=> (S)-3-Hydroxyhexadecanoyl-CoA. (S)-3-Hydroxyhexadecanoyl-CoA <=> trans-Hexadec-2-enoyl-CoA + H2O (R04738, EC 4.2.1.17). Catalysed by enoyl-CoA hydratase: echs1.L (733431); enoyl-CoA hydratase / 3-hydroxyacyl-CoA dehydrogenase / 3,2-trans-enoyl-CoA isomerase: ehhadh.S (108703045); enoyl-CoA hydratase / long-chain 3-hydroxyacyl-CoA dehydrogenase: hadha.L (108717268), hadha.S (444044).
Step 3: (S)-3-Hydroxyhexadecanoyl-CoA <=> 3-Oxopalmitoyl-CoA. (S)-3-Hydroxyhexadecanoyl-CoA + NAD+ <=> 3-Oxopalmitoyl-CoA + NADH + H+ (R04737, EC 1.1.1.211, 1.1.1.35). Catalysed by 3-hydroxyacyl-CoA dehydrogenase: hadh.L (380594); enoyl-CoA hydratase / 3-hydroxyacyl-CoA dehydrogenase / 3,2-trans-enoyl-CoA isomerase: ehhadh.S; enoyl-CoA hydratase / long-chain 3-hydroxyacyl-CoA dehydrogenase: hadha.L, hadha.S.
Step 4: 3-Oxopalmitoyl-CoA <=> Tetradecanoyl-CoA + Acetyl-CoA. Tetradecanoyl-CoA + Acetyl-CoA <=> CoA + 3-Oxopalmitoyl-CoA (R03991, EC 2.3.1.16). Catalysed by acetyl-CoA acyltransferase 2: acaa2.S (108705465), acaa2.L (380424); acetyl-CoA acyltransferase: hadhb.L (108717269), hadhb.S (379769); acetyl-CoA acyltransferase 1: acaa1.L (380296).
Step 5: Tetradecanoyl-CoA <=> trans-Tetradec-2-enoyl-CoA. Tetradecanoyl-CoA + FAD <=> trans-Tetradec-2-enoyl-CoA + FADH2 (R03990, EC 1.3.3.6, 1.3.8.7, 1.3.8.8, 1.3.8.9). Catalysed by acyl-CoA oxidase: acox3.L, acox1.S, acox1.L; acyl-CoA dehydrogenase: acadm.L, acadm.S; long-chain-acyl-CoA dehydrogenase: acadl.L; very long chain acyl-CoA dehydrogenase: acadvl.L.
Step 6: trans-Tetradec-2-enoyl-CoA <=> (S)-3-Hydroxytetradecanoyl-CoA. (S)-3-Hydroxytetradecanoyl-CoA <=> trans-Tetradec-2-enoyl-CoA + H2O (R04740, EC 4.2.1.17). Catalysed by enoyl-CoA hydratase: echs1.L; enoyl-CoA hydratase / 3-hydroxyacyl-CoA dehydrogenase / 3,2-trans-enoyl-CoA isomerase: ehhadh.S; enoyl-CoA hydratase / long-chain 3-hydroxyacyl-CoA dehydrogenase: hadha.L, hadha.S.
Step 7: (S)-3-Hydroxytetradecanoyl-CoA <=> 3-Oxotetradecanoyl-CoA. (S)-3-Hydroxytetradecanoyl-CoA + NAD+ <=> 3-Oxotetradecanoyl-CoA + NADH (R04739, EC 1.1.1.211, 1.1.1.35). Catalysed by 3-hydroxyacyl-CoA dehydrogenase: hadh.L; enoyl-CoA hydratase / 3-hydroxyacyl-CoA dehydrogenase / 3,2-trans-enoyl-CoA isomerase: ehhadh.S; enoyl-CoA hydratase / long-chain 3-hydroxyacyl-CoA dehydrogenase: hadha.L, hadha.S.
Step 8: 3-Oxotetradecanoyl-CoA <=> Lauroyl-CoA + Acetyl-CoA. Lauroyl-CoA + Acetyl-CoA <=> CoA + 3-Oxotetradecanoyl-CoA (R03858, EC 2.3.1.16). Catalysed by acetyl-CoA acyltransferase 2: acaa2.S, acaa2.L; acetyl-CoA acyltransferase: hadhb.L, hadhb.S; acetyl-CoA acyltransferase 1: acaa1.L.
Step 9: Lauroyl-CoA <=> 2-trans-Dodecenoyl-CoA. Lauroyl-CoA + FAD <=> 2-trans-Dodecenoyl-CoA + FADH2 (R03857, EC 1.3.3.6, 1.3.8.7, 1.3.8.8). Catalysed by acyl-CoA oxidase: acox3.L, acox1.S, acox1.L; acyl-CoA dehydrogenase: acadm.L, acadm.S; long-chain-acyl-CoA dehydrogenase: acadl.L.
Step 10: 2-trans-Dodecenoyl-CoA <=> (S)-3-Hydroxydodecanoyl-CoA. (S)-3-Hydroxydodecanoyl-CoA <=> 2-trans-Dodecenoyl-CoA + H2O (R04170, EC 4.2.1.17). Catalysed by enoyl-CoA hydratase: echs1.L; enoyl-CoA hydratase / 3-hydroxyacyl-CoA dehydrogenase / 3,2-trans-enoyl-CoA isomerase: ehhadh.S; enoyl-CoA hydratase / long-chain 3-hydroxyacyl-CoA dehydrogenase: hadha.L, hadha.S.
Step 11: (S)-3-Hydroxydodecanoyl-CoA <=> 3-Oxododecanoyl-CoA. (S)-3-Hydroxydodecanoyl-CoA + NAD+ <=> 3-Oxododecanoyl-CoA + NADH + H+ (R04741, EC 1.1.1.211, 1.1.1.35). Catalysed by 3-hydroxyacyl-CoA dehydrogenase: hadh.L; enoyl-CoA hydratase / 3-hydroxyacyl-CoA dehydrogenase / 3,2-trans-enoyl-CoA isomerase: ehhadh.S; enoyl-CoA hydratase / long-chain 3-hydroxyacyl-CoA dehydrogenase: hadha.L, hadha.S.
Step 12: 3-Oxododecanoyl-CoA <=> Decanoyl-CoA + Acetyl-CoA. Decanoyl-CoA + Acetyl-CoA <=> CoA + 3-Oxododecanoyl-CoA (R04742, EC 2.3.1.16). Catalysed by acetyl-CoA acyltransferase 2: acaa2.S, acaa2.L; acetyl-CoA acyltransferase: hadhb.L, hadhb.S; acetyl-CoA acyltransferase 1: acaa1.L.
Step 13: Decanoyl-CoA <=> trans-Dec-2-enoyl-CoA. Decanoyl-CoA + FAD <=> trans-Dec-2-enoyl-CoA + FADH2 (R04754, EC 1.3.3.6, 1.3.8.7, 1.3.8.8). Catalysed by acyl-CoA oxidase: acox3.L, acox1.S, acox1.L; acyl-CoA dehydrogenase: acadm.L, acadm.S; long-chain-acyl-CoA dehydrogenase: acadl.L.
Step 14: trans-Dec-2-enoyl-CoA <=> (S)-Hydroxydecanoyl-CoA. (S)-Hydroxydecanoyl-CoA <=> trans-Dec-2-enoyl-CoA + H2O (R04744, EC 4.2.1.17). Catalysed by enoyl-CoA hydratase: echs1.L; enoyl-CoA hydratase / 3-hydroxyacyl-CoA dehydrogenase / 3,2-trans-enoyl-CoA isomerase: ehhadh.S; enoyl-CoA hydratase / long-chain 3-hydroxyacyl-CoA dehydrogenase: hadha.L, hadha.S.
Step 15: (S)-Hydroxydecanoyl-CoA <=> 3-Oxodecanoyl-CoA. (S)-Hydroxydecanoyl-CoA + NAD+ <=> 3-Oxodecanoyl-CoA + NADH + H+ (R04743, EC 1.1.1.211, 1.1.1.35). Catalysed by 3-hydroxyacyl-CoA dehydrogenase: hadh.L; enoyl-CoA hydratase / 3-hydroxyacyl-CoA dehydrogenase / 3,2-trans-enoyl-CoA isomerase: ehhadh.S; enoyl-CoA hydratase / long-chain 3-hydroxyacyl-CoA dehydrogenase: hadha.L, hadha.S.
Step 16: 3-Oxodecanoyl-CoA <=> Octanoyl-CoA + Acetyl-CoA. Octanoyl-CoA + Acetyl-CoA <=> CoA + 3-Oxodecanoyl-CoA (R03778, EC 2.3.1.16). Catalysed by acetyl-CoA acyltransferase 2: acaa2.S, acaa2.L; acetyl-CoA acyltransferase: hadhb.L, hadhb.S; acetyl-CoA acyltransferase 1: acaa1.L.
Step 17: Octanoyl-CoA <=> trans-Oct-2-enoyl-CoA. Octanoyl-CoA + FAD <=> trans-Oct-2-enoyl-CoA + FADH2 (R03777, EC 1.3.3.6, 1.3.8.7, 1.3.8.8). Catalysed by acyl-CoA oxidase: acox3.L, acox1.S, acox1.L; acyl-CoA dehydrogenase: acadm.L, acadm.S; long-chain-acyl-CoA dehydrogenase: acadl.L.
Step 18: trans-Oct-2-enoyl-CoA <=> (S)-3-Hydroxyoctanoyl-CoA. (S)-3-Hydroxyoctanoyl-CoA <=> trans-Oct-2-enoyl-CoA + H2O (R04746, EC 4.2.1.17). Catalysed by enoyl-CoA hydratase: echs1.L; enoyl-CoA hydratase / 3-hydroxyacyl-CoA dehydrogenase / 3,2-trans-enoyl-CoA isomerase: ehhadh.S; enoyl-CoA hydratase / long-chain 3-hydroxyacyl-CoA dehydrogenase: hadha.L, hadha.S.
Step 19: (S)-3-Hydroxyoctanoyl-CoA <=> 3-Oxooctanoyl-CoA. (S)-3-Hydroxyoctanoyl-CoA + NAD+ <=> 3-Oxooctanoyl-CoA + NADH + H+ (R04745, EC 1.1.1.211, 1.1.1.35). Catalysed by 3-hydroxyacyl-CoA dehydrogenase: hadh.L; enoyl-CoA hydratase / 3-hydroxyacyl-CoA dehydrogenase / 3,2-trans-enoyl-CoA isomerase: ehhadh.S; enoyl-CoA hydratase / long-chain 3-hydroxyacyl-CoA dehydrogenase: hadha.L, hadha.S.
Step 20: 3-Oxooctanoyl-CoA <=> Hexanoyl-CoA + Acetyl-CoA. Hexanoyl-CoA + Acetyl-CoA <=> CoA + 3-Oxooctanoyl-CoA (R04747, EC 2.3.1.16). Catalysed by acetyl-CoA acyltransferase 2: acaa2.S, acaa2.L; acetyl-CoA acyltransferase: hadhb.L, hadhb.S; acetyl-CoA acyltransferase 1: acaa1.L.
Step 21: Hexanoyl-CoA <=> trans-Hex-2-enoyl-CoA. Hexanoyl-CoA + FAD <=> trans-Hex-2-enoyl-CoA + FADH2 (R04751, EC 1.3.3.6, 1.3.8.1, 1.3.8.5, 1.3.8.7, 1.3.8.8). Catalysed by acyl-CoA oxidase: acox3.L, acox1.S, acox1.L; butyryl-CoA dehydrogenase: acads.L (380563); acyl-CoA dehydrogenase: acadm.L, acadm.S; long-chain-acyl-CoA dehydrogenase: acadl.L; short-chain 2-methylacyl-CoA dehydrogenase: acadsb.L (494679).
Step 22: trans-Hex-2-enoyl-CoA <=> (S)-Hydroxyhexanoyl-CoA. (S)-Hydroxyhexanoyl-CoA <=> trans-Hex-2-enoyl-CoA + H2O (R04749, EC 4.2.1.17). Catalysed by enoyl-CoA hydratase: echs1.L; enoyl-CoA hydratase / 3-hydroxyacyl-CoA dehydrogenase / 3,2-trans-enoyl-CoA isomerase: ehhadh.S; enoyl-CoA hydratase / long-chain 3-hydroxyacyl-CoA dehydrogenase: hadha.L, hadha.S.
Step 23: (S)-Hydroxyhexanoyl-CoA <=> 3-Oxohexanoyl-CoA. (S)-Hydroxyhexanoyl-CoA + NAD+ <=> 3-Oxohexanoyl-CoA + NADH + H+ (R04748, EC 1.1.1.211, 1.1.1.35). Catalysed by 3-hydroxyacyl-CoA dehydrogenase: hadh.L; enoyl-CoA hydratase / 3-hydroxyacyl-CoA dehydrogenase / 3,2-trans-enoyl-CoA isomerase: ehhadh.S; enoyl-CoA hydratase / long-chain 3-hydroxyacyl-CoA dehydrogenase: hadha.L, hadha.S.
Step 24: 3-Oxohexanoyl-CoA <=> Butanoyl-CoA + Acetyl-CoA. Acetyl-CoA + Butanoyl-CoA <=> CoA + 3-Oxohexanoyl-CoA (R01177, EC 2.3.1.16, 2.3.1.9). Catalysed by acetyl-CoA C-acetyltransferase: acat2.L (379569), MGC81403 (414622), acat1.L (414639), acat1.S (444457); acetyl-CoA acyltransferase 2: acaa2.S, acaa2.L; acetyl-CoA acyltransferase: hadhb.L, hadhb.S; acetyl-CoA acyltransferase 1: acaa1.L.
Step 25: Butanoyl-CoA <=> Crotonoyl-CoA. Butanoyl-CoA + FAD <=> FADH2 + Crotonoyl-CoA (R01175, EC 1.3.3.6, 1.3.8.1, 1.3.8.7). Catalysed by acyl-CoA oxidase: acox3.L, acox1.S, acox1.L; butyryl-CoA dehydrogenase: acads.L; acyl-CoA dehydrogenase: acadm.L, acadm.S; short-chain 2-methylacyl-CoA dehydrogenase: acadsb.L.
Step 26: Crotonoyl-CoA <=> (S)-3-Hydroxybutanoyl-CoA. (S)-3-Hydroxybutanoyl-CoA <=> Crotonoyl-CoA + H2O (R03026, EC 4.2.1.17). Catalysed by enoyl-CoA hydratase: echs1.L; enoyl-CoA hydratase / 3-hydroxyacyl-CoA dehydrogenase / 3,2-trans-enoyl-CoA isomerase: ehhadh.S; enoyl-CoA hydratase / long-chain 3-hydroxyacyl-CoA dehydrogenase: hadha.L, hadha.S.
Step 27: (S)-3-Hydroxybutanoyl-CoA <=> Acetoacetyl-CoA. (S)-3-Hydroxybutanoyl-CoA + NAD+ <=> Acetoacetyl-CoA + NADH + H+ (R01975, EC 1.1.1.35). Catalysed by 3-hydroxyacyl-CoA dehydrogenase: hadh.L; enoyl-CoA hydratase / 3-hydroxyacyl-CoA dehydrogenase / 3,2-trans-enoyl-CoA isomerase: ehhadh.S.
Step 28: Acetoacetyl-CoA <=> Acetyl-CoA. 2 Acetyl-CoA <=> CoA + Acetoacetyl-CoA (R00238, EC 2.3.1.16, 2.3.1.9). Catalysed by acetyl-CoA C-acetyltransferase: acat2.L, MGC81403, acat1.L, acat1.S; acetyl-CoA acyltransferase 2: acaa2.S, acaa2.L; acetyl-CoA acyltransferase: hadhb.L, hadhb.S; acetyl-CoA acyltransferase 1: acaa1.L.

Fatty acid elongation in mitochondria (module M00085, complete in this genome)
Step 1: Acyl-CoA + Acetyl-CoA => 3-Oxoacyl-CoA. Acyl-CoA + Acetyl-CoA <=> CoA + 3-Oxoacyl-CoA (R00391, EC 2.3.1.16). Catalysed by acetyl-CoA acyltransferase 2: acaa2.S, acaa2.L; acetyl-CoA acyltransferase: hadhb.L, hadhb.S.
Step 2: 3-Oxoacyl-CoA => (3S)-3-Hydroxyacyl-CoA. (3S)-3-Hydroxyacyl-CoA + NAD+ <=> 3-Oxoacyl-CoA + NADH + H+ (R01778, EC 1.1.1.211, 1.1.1.35). Catalysed by 3-hydroxyacyl-CoA dehydrogenase: hadh.L; enoyl-CoA hydratase / long-chain 3-hydroxyacyl-CoA dehydrogenase: hadha.L, hadha.S.
Step 3: (3S)-3-Hydroxyacyl-CoA => trans-2,3-Dehydroacyl-CoA. (3S)-3-Hydroxyacyl-CoA <=> trans-2,3-Dehydroacyl-CoA + H2O (R02685, EC 4.2.1.17). Catalysed by enoyl-CoA hydratase: echs1.L; enoyl-CoA hydratase / long-chain 3-hydroxyacyl-CoA dehydrogenase: hadha.L, hadha.S.
Step 4: trans-2,3-Dehydroacyl-CoA => Acyl-CoA. Acyl-CoA + NADP+ <=> trans-2,3-Dehydroacyl-CoA + NADPH + H+ (R07162, EC 1.3.1.38). Catalysed by mitochondrial enoyl-[acyl-carrier protein] reductase / trans-2-enoyl-CoA reductase: mecr.S, mecr.L, XB5816429.L.
Step 5: From the substrate of step 1: Butanoyl-CoA + Acetyl-CoA <=> 3-Oxohexanoyl-CoA. Reaction R01177 (acat2.L, MGC81403, acat1.L, acat1.S, acaa2.S, acaa2.L, hadhb.L, hadhb.S, acaa1.L), as in step 24 of module M00087.
Step 6: 3-Oxohexanoyl-CoA <=> (S)-Hydroxyhexanoyl-CoA. Reaction R04748 (hadh.L, ehhadh.S, hadha.L, hadha.S), as in step 23 of module M00087.
Step 7: (S)-Hydroxyhexanoyl-CoA <=> trans-Hex-2-enoyl-CoA. Reaction R04749 (echs1.L, ehhadh.S, hadha.L, hadha.S), as in step 22 of module M00087.
Step 8: trans-Hex-2-enoyl-CoA <=> Hexanoyl-CoA. trans-Hex-2-enoyl-CoA + NADPH + H+ <=> Hexanoyl-CoA + NADP+ (R06985, EC 1.3.1.38). Catalysed by mitochondrial enoyl-[acyl-carrier protein] reductase / trans-2-enoyl-CoA reductase: mecr.S, mecr.L, XB5816429.L.
Step 9: Hexanoyl-CoA + Acetyl-CoA <=> 3-Oxooctanoyl-CoA. Reaction R04747 (acaa2.S, acaa2.L, hadhb.L, hadhb.S, acaa1.L), as in step 20 of module M00087.
Step 10: 3-Oxooctanoyl-CoA <=> (S)-3-Hydroxyoctanoyl-CoA. Reaction R04745 (hadh.L, ehhadh.S, hadha.L, hadha.S), as in step 19 of module M00087.
Step 11: (S)-3-Hydroxyoctanoyl-CoA <=> trans-Oct-2-enoyl-CoA. Reaction R04746 (echs1.L, ehhadh.S, hadha.L, hadha.S), as in step 18 of module M00087.
Step 12: trans-Oct-2-enoyl-CoA <=> Octanoyl-CoA. Octanoyl-CoA + NADP+ <=> trans-Oct-2-enoyl-CoA + NADPH + H+ (R03776, EC 1.3.1.38). Catalysed by mitochondrial enoyl-[acyl-carrier protein] reductase / trans-2-enoyl-CoA reductase: mecr.S, mecr.L, XB5816429.L.
Step 13: Octanoyl-CoA + Acetyl-CoA <=> 3-Oxodecanoyl-CoA. Reaction R03778 (acaa2.S, acaa2.L, hadhb.L, hadhb.S, acaa1.L), as in step 16 of module M00087.
Step 14: 3-Oxodecanoyl-CoA <=> (S)-Hydroxydecanoyl-CoA. Reaction R04743 (hadh.L, ehhadh.S, hadha.L, hadha.S), as in step 15 of module M00087.
Step 15: (S)-Hydroxydecanoyl-CoA <=> trans-Dec-2-enoyl-CoA. Reaction R04744 (echs1.L, ehhadh.S, hadha.L, hadha.S), as in step 14 of module M00087.
Step 16: trans-Dec-2-enoyl-CoA <=> Decanoyl-CoA. Decanoyl-CoA + NADP+ <=> trans-Dec-2-enoyl-CoA + NADPH + H+ (R04753, EC 1.3.1.38). Catalysed by mitochondrial enoyl-[acyl-carrier protein] reductase / trans-2-enoyl-CoA reductase: mecr.S, mecr.L, XB5816429.L.
Step 17: Decanoyl-CoA + Acetyl-CoA <=> 3-Oxododecanoyl-CoA. Reaction R04742 (acaa2.S, acaa2.L, hadhb.L, hadhb.S, acaa1.L), as in step 12 of module M00087.
Step 18: 3-Oxododecanoyl-CoA <=> (S)-3-Hydroxydodecanoyl-CoA. Reaction R04741 (hadh.L, ehhadh.S, hadha.L, hadha.S), as in step 11 of module M00087.
Step 19: (S)-3-Hydroxydodecanoyl-CoA <=> 2-trans-Dodecenoyl-CoA. Reaction R04170 (echs1.L, ehhadh.S, hadha.L, hadha.S), as in step 10 of module M00087.
Step 20: 2-trans-Dodecenoyl-CoA <=> Lauroyl-CoA. Lauroyl-CoA + NADP+ <=> 2-trans-Dodecenoyl-CoA + NADPH + H+ (R03856, EC 1.3.1.38). Catalysed by mitochondrial enoyl-[acyl-carrier protein] reductase / trans-2-enoyl-CoA reductase: mecr.S, mecr.L, XB5816429.L.
Step 21: Lauroyl-CoA + Acetyl-CoA <=> 3-Oxotetradecanoyl-CoA. Reaction R03858 (acaa2.S, acaa2.L, hadhb.L, hadhb.S, acaa1.L), as in step 8 of module M00087.
Step 22: 3-Oxotetradecanoyl-CoA <=> (S)-3-Hydroxytetradecanoyl-CoA. Reaction R04739 (hadh.L, ehhadh.S, hadha.L, hadha.S), as in step 7 of module M00087.
Step 23: (S)-3-Hydroxytetradecanoyl-CoA <=> trans-Tetradec-2-enoyl-CoA. Reaction R04740 (echs1.L, ehhadh.S, hadha.L, hadha.S), as in step 6 of module M00087.
Step 24: trans-Tetradec-2-enoyl-CoA <=> Tetradecanoyl-CoA. Tetradecanoyl-CoA + NADP+ <=> trans-Tetradec-2-enoyl-CoA + NADPH + H+ (R03989, EC 1.3.1.38). Catalysed by mitochondrial enoyl-[acyl-carrier protein] reductase / trans-2-enoyl-CoA reductase: mecr.S, mecr.L, XB5816429.L.
Step 25: Tetradecanoyl-CoA + Acetyl-CoA <=> 3-Oxopalmitoyl-CoA. Reaction R03991 (acaa2.S, acaa2.L, hadhb.L, hadhb.S, acaa1.L), as in step 4 of module M00087.
Step 26: 3-Oxopalmitoyl-CoA <=> (S)-3-Hydroxyhexadecanoyl-CoA. Reaction R04737 (hadh.L, ehhadh.S, hadha.L, hadha.S), as in step 3 of module M00087.
Step 27: (S)-3-Hydroxyhexadecanoyl-CoA <=> trans-Hexadec-2-enoyl-CoA. Reaction R04738 (echs1.L, ehhadh.S, hadha.L, hadha.S), as in step 2 of module M00087.
Step 28: trans-Hexadec-2-enoyl-CoA <=> Palmitoyl-CoA. Palmitoyl-CoA + NADP+ <=> trans-Hexadec-2-enoyl-CoA + NADPH + H+ (R01278, EC 1.3.1.38). Catalysed by mitochondrial enoyl-[acyl-carrier protein] reductase / trans-2-enoyl-CoA reductase: mecr.S, mecr.L, XB5816429.L.

Cholesterol biosynthesis, FPP => cholesterol (module M00101, complete in this genome)
Step 1: trans,trans-Farnesyl diphosphate <=> Presqualene diphosphate. 2 trans,trans-Farnesyl diphosphate <=> Diphosphate + Presqualene diphosphate (R00702, EC 2.5.1.21). Catalysed by farnesyl-diphosphate farnesyltransferase: fdft1.L (108717235), fdft1.S (108718290).
Step 2: Presqualene diphosphate <=> Squalene. Presqualene diphosphate + NADPH + H+ <=> Diphosphate + Squalene + NADP+ (R02872, EC 2.5.1.21). Catalysed by farnesyl-diphosphate farnesyltransferase: fdft1.L, fdft1.S.
Step 3: Squalene <=> (S)-2,3-Epoxysqualene. Squalene + Oxygen + [Reduced NADPH---hemoprotein reductase] <=> (S)-2,3-Epoxysqualene + [Oxidized NADPH---hemoprotein reductase] + H2O (R02874, EC 1.14.14.17). Catalysed by squalene monooxygenase: sqle.S (108695454), sqle.L (108719421).
Step 4: (S)-2,3-Epoxysqualene <=> Lanosterol (R03199, EC 5.4.99.7). Catalysed by lanosterol synthase: lss.S (108703025).
Step 5: Lanosterol <=> 4,4-Dimethyl-5alpha-cholesta-8,14,24-trien-3beta-ol. Lanosterol + 3 [Reduced NADPH---hemoprotein reductase] + 3 Oxygen <=> 4,4-Dimethyl-5alpha-cholesta-8,14,24-trien-3beta-ol + Formate + 3 [Oxidized NADPH---hemoprotein reductase] + 4 H2O (R05640, EC 1.14.14.154). Catalysed by sterol 14alpha-demethylase: cyp51a1.L (100037098), cyp51a1.S (447600).
Step 6: 4,4-Dimethyl-5alpha-cholesta-8,14,24-trien-3beta-ol <=> 14-Demethyllanosterol. 14-Demethyllanosterol + NADP+ <=> 4,4-Dimethyl-5alpha-cholesta-8,14,24-trien-3beta-ol + NADPH + H+ (R05639, EC 1.3.1.70). Catalysed by Delta14-sterol reductase: tm7sf2.L (379527); Delta14-sterol reductase (lamin-B receptor): lbr.L (108716485), lbr.S (378609).
Step 7: 14-Demethyllanosterol <=> 4alpha-Methylzymosterol-4-carboxylate. 14-Demethyllanosterol + 6 Ferrocytochrome b5 + 3 Oxygen + 6 H+ <=> 4alpha-Methylzymosterol-4-carboxylate + 6 Ferricytochrome b5 + 4 H2O (R07509, EC 1.14.18.9). Catalysed by methylsterol monooxygenase: msmo1.L (108704957), msmo1.S (108706637).
Step 8: 4alpha-Methylzymosterol-4-carboxylate <=> 3-Keto-4-methylzymosterol. 4alpha-Methylzymosterol-4-carboxylate + NADP+ <=> 3-Keto-4-methylzymosterol + NADPH + H+ + CO2 (R07494, EC 1.1.1.170). Catalysed by sterol-4alpha-carboxylate 3-dehydrogenase (decarboxylating): nsdhl.S (108700163), nsdhl.L (496236).
Step 9: 3-Keto-4-methylzymosterol <=> 4alpha-Methylzymosterol. 3-Keto-4-methylzymosterol + NADPH + H+ <=> 4alpha-Methylzymosterol + NADP+ (R07495, EC 1.1.1.270). Catalysed by 17beta-estradiol 17-dehydrogenase / 3beta-hydroxysteroid 3-dehydrogenase: hsd17b7.S (734717).
Step 10: 4alpha-Methylzymosterol <=> 4alpha-Carboxy-5alpha-cholesta-8,24-dien-3beta-ol. 4alpha-Methylzymosterol + 6 Ferrocytochrome b5 + 3 Oxygen + 6 H+ <=> 4alpha-Carboxy-5alpha-cholesta-8,24-dien-3beta-ol + 6 Ferricytochrome b5 + 4 H2O (R12403, EC 1.14.18.9). Catalysed by methylsterol monooxygenase: msmo1.L, msmo1.S.
Step 11: 4alpha-Carboxy-5alpha-cholesta-8,24-dien-3beta-ol <=> Zymosterone. 4alpha-Carboxy-5alpha-cholesta-8,24-dien-3beta-ol + NADP+ <=> Zymosterone + NADPH + H+ + CO2 (R12404, EC 1.1.1.170). Catalysed by sterol-4alpha-carboxylate 3-dehydrogenase (decarboxylating): nsdhl.S, nsdhl.L.
Step 12: Zymosterone <=> Zymosterol. Zymosterone + NADPH + H+ <=> Zymosterol + NADP+ (R12405, EC 1.1.1.270). Catalysed by 17beta-estradiol 17-dehydrogenase / 3beta-hydroxysteroid 3-dehydrogenase: hsd17b7.S.
Step 13: Zymosterol <=> 5alpha-Cholest-8-en-3beta-ol. Zymosterol + NADPH + H+ <=> 5alpha-Cholest-8-en-3beta-ol + NADP+ (R07498, EC 1.3.1.72). Catalysed by Delta24-sterol reductase: dhcr24.L (444688), dhcr24.S (447786).
Step 14: 5alpha-Cholest-8-en-3beta-ol <=> Lathosterol. Lathosterol <=> 5alpha-Cholest-8-en-3beta-ol (R03353, EC 5.3.3.5). Catalysed by cholestenol Delta-isomerase: ebp.S (108700304), ebp.L (380161).
Step 15: Lathosterol <=> 7-Dehydrocholesterol. Lathosterol + 2 Ferrocytochrome b5 + Oxygen + 2 H+ <=> 7-Dehydrocholesterol + 2 Ferricytochrome b5 + 2 H2O (R07215, EC 1.14.19.20). Catalysed by Delta7-sterol 5-desaturase: sc5d.S (108697607), sc5d.L (447026).
Step 16: 7-Dehydrocholesterol <=> Cholesterol. Cholesterol + NAD+ <=> 7-Dehydrocholesterol + NADH + H+ (R01451, EC 1.3.1.21). Catalysed by 7-dehydrocholesterol reductase: dhcr7.S (379273), dhcr7.L (380248). Alternatively: Cholesterol + NADP+ <=> 7-Dehydrocholesterol + NADPH + H+ (R01456, EC 1.3.1.21). Catalysed by 7-dehydrocholesterol reductase: dhcr7.S, dhcr7.L.

N-glycan precursor biosynthesis (module M00055, complete in this genome)
Step 1: Dolichyl phosphate <=> N-Acetyl-D-glucosaminyldiphosphodolichol. UDP-N-acetyl-alpha-D-glucosamine + Dolichyl phosphate <=> UMP + N-Acetyl-D-glucosaminyldiphosphodolichol (R05969, EC 2.7.8.15). Catalysed by UDP-N-acetylglucosamine--dolichyl-phosphate N-acetylglucosaminephosphotransferase: dpagt1.L (108696438).
